One subsystem of AGORA2 Escherichia coli P0301867 4, a genome-scale metabolic model of Escherichia coli P0301867 4, version 2.01: 10 reactions and 13 genes.

1. Alanine Racemase, EC 5.1.1.1
   L-alanine <=> D-alanine  (cytosol)
   Genes: 1116068.3.1668.peg or 1116068.3.4811.peg

2. D-alanine--D-alanine ligase (EC 6.3.2.4)
   2 D-alanine + ATP => ADP + D-Alanyl-D-alanine + H+ + phosphate  (cytosol)

3. D-Amino acid dehydrogenase, EC 1.4.99.1
   D-alanine + FAD + H2O => FADH2 + Ammonium + Pyruvate  (cytosol)
   Genes: ECP03018674_RS08525

4. Argininosuccinate Lyase, EC 4.3.2.1
   N(omega)-(L-Arginino)succinate <=> L-arginine + Fumarate  (cytosol)
   Genes: 1116068.3.1634_25.peg or 1116068.3.4718_26.peg

5. Argininosuccinate Synthase, EC 6.3.4.5
   L-aspartate + ATP + L-citrulline => AMP + N(omega)-(L-Arginino)succinate + H+ + Diphosphate  (cytosol)
   Genes: 1116068.3.3808_23.peg

6. Asparagine Synthase (Glutamine-Hydrolysing), EC 6.3.5.4
   L-aspartate + ATP + L-glutamine + H2O => AMP + L-asparagine + L-glutamate + H+ + Diphosphate  (cytosol)
   Genes: 1116068.3.1084_11.peg

7. L-Asparagine Amidohydrolase / Cyanoamino Acid Metabolism / Nitrogen Metabolism Ec:3.5.1.1 Ec:3.5.1.38
   L-asparagine + H2O => L-aspartate + Ammonium  (cytosol)
   Genes: 1116068.3.2270_16.peg or 1116068.3.3543_15.peg

8. asparagine synthetase, EC 6.3.1.1
   L-aspartate + ATP + Ammonium => AMP + L-asparagine + H+ + Diphosphate  (cytosol)
   Genes: 1116068.3.4461.peg

9. L-aspartase, EC 4.3.1.1
   L-aspartate => Fumarate + Ammonium  (cytosol)
   Genes: ECP03018674_RS24745

10. Aspartate Transaminase, EC 2.6.1.1
   2-Oxoglutarate + L-aspartate <=> L-glutamate + Oxaloacetate  (cytosol)
   Genes: 1116068.3.1419.peg or 1116068.3.5226.peg

Subsystem: Alanine and aspartate metabolism